Path2Models BMID000000141126: Bisphenol degradation
Organism: Propionibacterium freudenreichii subsp. shermanii (strain ATCC 9614 / CIP 103027 / CIRM-BIA1)
4 reactions and 1 gene.
The model assigns no subsystems; reactions are grouped by the KEGG pathway of their KEGG reaction, so a group may be only a fragment of its pathway. Arrows are two-way because the pipeline did not curate directions.

1. R06883 (MNXR16964_i), EC 1.14.-.-
   H2O + 1,2-bis(4-hydroxyphenyl)propan-2-ol + NAD(+) <=> H(+) + NADH(2-) + bisphenol A + dioxygen  (intracellular)
   Genes: PFREUD_23710

2. R06888 (MNXR16969_i), EC 1.14.-.-
   H2O + 2,3-Bis(4-hydroxyphenyl)-1,2-propanediol + NAD(+) <=> H(+) + NADH(2-) + 2,2-bis(4-hydroxyphenyl)-1-propanol + dioxygen  (intracellular)
   Genes: PFREUD_23710

3. R09102 (MNXR18597_i), EC 1.14.-.-
   Bis(4-hydroxyphenyl)methane <=> Bis(4-hydroxyphenyl)methanol  (intracellular)
   Genes: PFREUD_23710

4. R09104 (MNXR18599_i), EC 1.14.-.-
   4,4'-Dihydroxybenzophenone <=> 4-Hydroxyphenyl-4-hydroxybenzoate  (intracellular)
   Genes: PFREUD_23710